One subsystem of EMBL GEMs Blautia hydrogenotrophica DSM 10507, a genome-scale metabolic model of Blautia hydrogenotrophica DSM 10507: 101 reactions and 102 genes.
The model file names no subsystems; reactions are grouped by the subsystem or pathway that their identifiers have in BiGG, VMH, KEGG or MetaCyc, so a group may be only a fragment of its pathway.

1. 2hh24dd hydratase
   H2O + 2-Hydroxyhepta-2-4-dienedioate => 2,4-Dihydroxyhept-2-enedioate  (cytosol)

2. 2,4-dihydroxyhept-2-ene-1,7-dioic acid aldolase, EC 4.1.2.52
   2,4-Dihydroxyhept-2-enedioate => Pyruvate + Succinic semialdehyde  (cytosol)
   Genes: BLHYD_RS06655 [WP_005946496_1]

3. Methylisocitrate lyase, EC 4.1.3.30
   Methylisocitrate <=> Pyruvate + Succinate  (cytosol)

4. 3-oxoacid CoA-transferase (Succinyl-CoA: 3-methylbutanoate)
   Succinyl-CoA + 3-Methylbutanoic acid <=> Succinate + Isovaleryl-CoA  (cytosol)
   Genes: BLHYD_RS14090 [WP_005951365_1]

5. 4-methyl-2-oxopentaoate dehydrogenase (ferredoxin)
   4-Methyl-2-oxopentanoate + CoA + Ferredoxin (oxidized form 4:2) <=> CO2 + H+ + Isovaleryl-CoA + Ferredoxin (reduced form 4:2)  (cytosol)
   Genes: BLHYD_RS08690 [WP_005945840_1] and vorB [WP_005945841_1] and BLHYD_RS08700 [WP_005945842_1] and BLHYD_RS14095 [WP_040350787_1]

6. Pyruvate synthase
   2-Oxobutanoate + CoA + Ferredoxin (oxidized form 4:2) <=> CO2 + H+ + Propanoyl-CoA + Ferredoxin (reduced form 4:2)  (cytosol)
   Genes: BLHYD_RS08690 [WP_005945840_1] and vorB [WP_005945841_1] and BLHYD_RS08700 [WP_005945842_1] and BLHYD_RS14095 [WP_040350787_1]

7. 3-methyl-2-oxobutanoate dehydrogenase (ferredoxin)
   3-Methyl-2-oxobutanoate + CoA + Ferredoxin (oxidized form 4:2) <=> CO2 + H+ + Isobutyryl-CoA + Ferredoxin (reduced form 4:2)  (cytosol)
   Genes: BLHYD_RS08690 [WP_005945840_1] and vorB [WP_005945841_1] and BLHYD_RS08700 [WP_005945842_1] and BLHYD_RS14095 [WP_040350787_1]

8. 3-methyl-2-oxopentanoate dehydrogenase (ferredoxin)
   (S)-3-Methyl-2-oxopentanoate + CoA + Ferredoxin (oxidized form 4:2) <=> CO2 + H+ + 2-Methylbutanoyl-CoA + Ferredoxin (reduced form 4:2)  (cytosol)
   Genes: BLHYD_RS08690 [WP_005945840_1] and vorB [WP_005945841_1] and BLHYD_RS08700 [WP_005945842_1] and BLHYD_RS14095 [WP_040350787_1]

9. 2-methylcitrate synthase, EC 2.3.3.5
   H2O + Oxaloacetate + Propanoyl-CoA => 2-Methylcitrate + CoA + H+  (cytosol)
   Genes: BLHYD_RS09520 [WP_005946232_1] or BLHYD_RS06450 [WP_005946418_1]

10. Phosphate acetyltransferase, EC 2.3.1.8
   Phosphate + Propanoyl-CoA => CoA + Propanoyl phosphate  (cytosol)
   Genes: pta [WP_040350334_1]

11. Propionate kinase, EC 2.7.2.15
   ADP + Propanoyl phosphate <=> ATP + Propionate (n-C3:0)  (cytosol)
   Genes: BLHYD_RS07415 [WP_040350264_1]

12. Acetate-CoA ligase (ADP-forming), EC 6.2.1.13
   ATP + CoA + Propionate (n-C3:0) => ADP + Phosphate + Propanoyl-CoA  (cytosol)

13. 5-dehydro-D-gluconate reductase, EC 1.1.1.69
   5-Dehydro-D-gluconate + H+ + NADPH <=> D-Gluconate + NADP+  (cytosol)
   Genes: BLHYD_RS07390 [WP_021844494_1]

14. Gluconokinase, EC 2.7.1.12
   ATP + D-Gluconate => 6-Phospho-D-gluconate + ADP + H+  (cytosol)
   Genes: WP_005951734.1

15. Acetyl-CoA:acetoacetyl-CoA transferase, EC 2.8.3.8
   Acetoacetate + Acetyl-CoA => Acetoacetyl-CoA + Acetate  (cytosol)
   Genes: BLHYD_RS14250 [WP_005951290_1] and BLHYD_RS14245 [WP_005951292_1]

16. N-Acetylneuraminate lyase, EC 4.1.3.3
   N-Acetylneuraminate => N-Acetyl-D-mannosamine + Pyruvate  (cytosol)
   Genes: WP_005949044.1 or BLHYD_RS16300 [WP_005951912_1]

17. N-acetyl-D-mannosamine kinase, EC 2.7.1.60
   N-Acetyl-D-mannosamine + ATP => N-Acetyl-D-mannosamine 6-phosphate + ADP + H+  (cytosol)
   Genes: hprK [WP_005947689_1] or BLHYD_RS14635 [WP_005951134_1]

18. N-acetylmannosamine 6-phosphate epimerase, EC 5.1.3.9
   N-Acetyl-D-mannosamine 6-phosphate <=> N-Acetyl-D-glucosamine 6-phosphate  (cytosol)
   Genes: BLHYD_RS15420 [WP_005952477_1]

19. N-acetylglucosamine-6-phosphate deacetylase, EC 3.5.1.25
   N-Acetyl-D-glucosamine 6-phosphate + H2O => Acetate + D-Glucosamine 6-phosphate  (cytosol)
   Genes: WP_005952529.1

20. Glucosamine-6-phosphate deaminase, EC 3.5.99.6
   D-Glucosamine 6-phosphate + H2O => D-Fructose 6-phosphate + Ammonium  (cytosol)
   Genes: nagB [WP_005947675_1]

21. D-fructose 6-phosphate phosphatase
   D-Fructose 6-phosphate + H2O => D-Fructose + Phosphate  (cytosol)
   Genes: BLHYD_RS14060 [WP_005951379_1]

22. Hexokinase (D-fructose:ATP), EC 2.7.1.4
   ATP + D-Fructose => ADP + D-Fructose 6-phosphate + H+  (cytosol)
   Genes: BLHYD_RS02660 [WP_005947407_1] or BLHYD_RS04620 [WP_005949350_1]

23. Mannose-6-phosphate isomerase, EC 5.3.1.8
   D-Mannose 6-phosphate <=> D-Fructose 6-phosphate  (cytosol)
   Genes: BLHYD_RS06050 [WP_005944732_1]

24. Alcohol dehydrogenase (methanol), EC 1.1.1.244
   Methanol + NAD+ <=> Formaldehyde + H+ + NADH  (cytosol)
   Genes: BLHYD_RS04885 [WP_005949471_1]

25. Alcohol dehydrogenase (glycerol), EC 1.1.1.72
   D-Glyceraldehyde + H+ + NADH <=> Glycerol + NAD+  (cytosol)
   Genes: BLHYD_RS04885 [WP_005949471_1] or (BLHYD_RS03965 [WP_005949048_1] and WP_005949177.1)

26. Glycerol kinase, EC 2.7.1.30
   ATP + Glycerol => ADP + Glycerol 3-phosphate + H+  (cytosol)
   Genes: BLHYD_RS04865 [WP_005949464_1] or glpK [WP_005950041_1]

27. Glycerol-3-phosphate dehydrogenase (NADP), EC 1.1.1.94
   Glycerol 3-phosphate + NADP+ <=> Dihydroxyacetone phosphate + H+ + NADPH  (cytosol)
   Genes: BLHYD_RS07625 [WP_021844529_1]

28. L-fuculose 1-phosphate aldolase, EC 4.1.2.17
   L-Fuculose 1-phosphate <=> Dihydroxyacetone phosphate + L-Lactaldehyde  (cytosol)
   Genes: BLHYD_RS16280 [WP_005951901_1] or BLHYD_RS17050 [WP_005952317_1]

29. Rhamnulose-1-phosphate aldolase, EC 4.1.2.19
   L-Rhamnulose 1-phosphate <=> Dihydroxyacetone phosphate + L-Lactaldehyde  (cytosol)
   Genes: WP_005944565.1

30. Tagatose-bisphosphate aldolase, EC 4.1.2.40
   D-Tagatose 1,6-biphosphate <=> Dihydroxyacetone phosphate + Glyceraldehyde 3-phosphate  (cytosol)

31. Lactaldehyde dehydrogenase, EC 1.2.1.22
   H2O + L-Lactaldehyde + NAD+ => 2 H+ + L-Lactate + NADH  (cytosol)
   Genes: BLHYD_RS00955 [WP_005947873_1]

32. Lacaldehyde reductase (S-propane-1,2-diol forming), EC 1.1.1.77
   H+ + L-Lactaldehyde + NADH <=> (S)-Propane-1,2-diol + NAD+  (cytosol)
   Genes: BLHYD_RS04885 [WP_005949471_1] or BLHYD_RS05480 [WP_005949777_1]

33. Glycerol-3-phosphatase, EC 3.1.3.21
   Glycerol 3-phosphate + H2O => Glycerol + Phosphate  (cytosol)
   Genes: BLHYD_RS14060 [WP_005951379_1]

34. Alcohol dehydrogenase (butanol), EC 1.1.1, 1.1.1.-
   NAD+ + Butanol <=> Butanal + H+ + NADH  (cytosol)
   Genes: adhE [WP_005946954_1] or BLHYD_RS04885 [WP_005949471_1]

35. Allantoate amidohydrolase, EC 3.5.3.9
   Allantoate + 2 H+ + 2 H2O => CO2 + 2 Ammonium + (-)-Ureidoglycolate  (cytosol)
   Genes: BLHYD_RS09200 [WP_005946119_1] or WP_005949621.1

36. Altronate hydrolase, EC 4.2.1.7
   D-Altronate => 2-Dehydro-3-deoxy-D-gluconate + H2O  (cytosol)
   Genes: WP_005947461.1

37. 2-dehydro-3-deoxygluconokinase, EC 2.7.1.45
   2-Dehydro-3-deoxy-D-gluconate + ATP => 2-Dehydro-3-deoxy-D-gluconate 6-phosphate + ADP + H+  (cytosol)
   Genes: BLHYD_RS07000 [WP_005944904_1] or WP_050769946.1

38. L-fucose isomerase, EC 5.3.1.3
   D Arabinose <=> D-Ribulose  (cytosol)
   Genes: BLHYD_RS06835 [WP_005944785_1] or mutS [WP_005945559_1]

39. L-arabinose isomerase, EC 5.3.1.4
   L-Arabinose <=> L-Ribulose  (cytosol)
   Genes: araA [WP_040350888_1]

40. L-ribulokinase (L-ribulose), EC 2.7.1.16
   ATP + L-Ribulose => ADP + H+ + L-Ribulose 5-phosphate  (cytosol)
   Genes: BLHYD_RS02390 [WP_005947263_1] or BLHYD_RS15745 [WP_005951658_1]

41. L-ribulose-phosphate 4-epimerase, EC 5.1.3.4
   L-Ribulose 5-phosphate <=> D-Xylulose 5-phosphate  (cytosol)
   Genes: BLHYD_RS15740 [WP_005951656_1] or BLHYD_RS04880 [WP_021845189_1]

42. 3,5-cyclic-nucleotide phosphodiesterase
   H2O + Cyclic diguanosine monophosphate => H+ + 5-Phosphoguanylyl(3->5)guanosine  (cytosol)
   Genes: BLHYD_RS05900 [WP_005944666_1] or BLHYD_RS02580 [WP_005947371_1] or vanR [WP_005949946_1]

43. Cytidine hydrolase, EC 3.2.2.8
   Cytidine + H2O => Cytosine + D-Ribose  (cytosol)
   Genes: BLHYD_RS16985 [WP_005952264_1]

44. Ribokinase, EC 2.7.1.15
   ATP + D-Ribose => ADP + H+ + Alpha-D-Ribose 5-phosphate  (cytosol)
   Genes: BLHYD_RS10710 [WP_005948481_1] or BLHYD_RS04860 [WP_005949461_1]

45. Phosphopentomutase, EC 5.4.2, 5.4.2.2, 5.4.2.7
   Alpha-D-Ribose 1-phosphate <=> Alpha-D-Ribose 5-phosphate  (cytosol)
   Genes: BLHYD_RS05205 [WP_040350707_1]

46. Ribose 5-phosphate phosphatase
   H2O + Alpha-D-Ribose 5-phosphate => Phosphate + D-Ribose  (cytosol)
   Genes: BLHYD_RS14060 [WP_005951379_1]

47. Deoxyribokinase, EC 2.7.1.15
   ATP + Deoxyribose => 2-Deoxy-D-ribose 5-phosphate + ADP + H+  (cytosol)
   Genes: BLHYD_RS04860 [WP_005949461_1]

48. Deoxyribose-phosphate aldolase, EC 4.1.2.4
   2-Deoxy-D-ribose 5-phosphate => Acetaldehyde + Glyceraldehyde 3-phosphate  (cytosol)
   Genes: deoC [WP_005949658_1]

49. Aldehyde dehydrogenase (acetaldehyde, NAD), EC 1.2.1.5
   Acetaldehyde + H2O + NAD+ => Acetate + 2 H+ + NADH  (cytosol)
   Genes: BLHYD_RS05480 [WP_005949777_1] or BLHYD_RS16305 [WP_005951914_1]

50. Phosphopentomutase 2 (deoxyribose), EC 5.4.2.7
   2-Deoxy-D-ribose 1-phosphate <=> 2-Deoxy-D-ribose 5-phosphate  (cytosol)
   Genes: BLHYD_RS05205 [WP_040350707_1]

51. L-fucose isomerase, EC 5.3.1.3
   L-Fucose <=> L-fuculose  (cytosol)
   Genes: BLHYD_RS06835 [WP_005944785_1]

52. L-fuculokinase, EC 2.7.1.51
   ATP + L-fuculose => ADP + L-Fuculose 1-phosphate + H+  (cytosol)

53. Beta-fructofuranosidase, EC 3.2.1.26
   H2O + Sucrose 6-phosphate => D-Fructose + D-Glucose 6-phosphate  (cytosol)
   Genes: BLHYD_RS04615 [WP_005949348_1] or BLHYD_RS09575 [WP_021845351_1]

54. Phosphoglucomutase, EC 5.4.2.5
   D-Glucose 1-phosphate <=> D-Glucose 6-phosphate  (cytosol)
   Genes: BLHYD_RS08390 [WP_005945699_1] or glmM [WP_021844948_1] or gpmI [WP_040350556_1]

55. Fructose-1-phosphate kinase, EC 2.7.1.56
   ATP + D-Fructose 1-phosphate => ADP + D-Fructose 1,6-bisphosphate + H+  (cytosol)
   Genes: BLHYD_RS07485 [WP_021844551_1] or pfkB [WP_021845733_1]

56. A-galactosidase (melibiose), EC 3.2.1.22
   H2O + Melibiose => D-Galactose + D-Glucose  (cytosol)
   Genes: BLHYD_RS04065 [WP_005949093_1]

57. Galactokinase, EC 2.7.1.6
   ATP + D-Galactose <=> ADP + Alpha-D-Galactose 1-phosphate + H+  (cytosol)
   Genes: BLHYD_RS08875 [WP_005945929_1]

58. Galactitol-1-phosphate dehydrogenase, EC 1.1.1.251, 1.1.1.
   Galactitol 1-phosphate + NAD+ <=> H+ + NADH + D-Tagatose 6-phosphate  (cytosol)
   Genes: BLHYD_RS02385 [WP_005947262_1] or BLHYD_RS14400 [WP_021844982_1]

59. Phosphofructokinase, EC 2.7.1.56
   ATP + D-Tagatose 6-phosphate => ADP + H+ + D-Tagatose 1,6-biphosphate  (cytosol)
   Genes: BLHYD_RS06935 [WP_005944865_1] or BLHYD_RS07515 [WP_005945237_1] or pfkA [WP_005946651_1] or WP_005947266.1 or BLHYD_RS07485 [WP_021844551_1]

60. Glucuronate isomerase (D-glucuronate), EC 5.3.1.12
   D-Glucuronate <=> D-Fructuronate  (cytosol)
   Genes: uxaC [WP_005944879_1]

61. Mannonate oxidoreductase, EC 1.1.1.57
   D-Mannonate + NAD+ <=> D-Fructuronate + H+ + NADH  (cytosol)
   Genes: BLHYD_RS06945 [WP_005944871_1]

62. Glucuronate isomerase (D-galacturonate), EC 5.3.1.12
   D-Galacturonate <=> D-Tagaturonate  (cytosol)
   Genes: uxaC [WP_005944879_1]

63. Tagaturonate reductase, EC 1.1.1.58
   D-Altronate + NAD+ <=> H+ + NADH + D-Tagaturonate  (cytosol)
   Genes: BLHYD_RS02780 [WP_005947459_1]

64. Hydroxypyruvate isomerase, EC 5.3.1.22
   Hydroxypyruvate <=> 2-Hydroxy-3-oxopropanoate  (cytosol)
   Genes: BLHYD_RS16350 [WP_005951941_1]

65. Hydroxypyruvate reductase (NADH), EC 1.1.1.81
   H+ + Hydroxypyruvate + NADH => (R)-Glycerate + NAD+  (cytosol)
   Genes: BLHYD_RS03510 [WP_005949597_1] or BLHYD_RS13310 [WP_005950290_1] or BLHYD_RS09750 [WP_021845330_1]

66. Acetyl-CoA:hexanoate-CoA transferase, EC 2.8.3.8
   Acetyl-CoA + Hexanoate (n-C6:0) => Acetate + Hexanoyl-CoA (n-C6:0CoA)  (cytosol)
   Genes: BLHYD_RS14250 [WP_005951290_1] and BLHYD_RS14245 [WP_005951292_1]

67. Ketoinositol reductase
   Myo-Inositol + NADP+ <=> H+ + NADPH + 2-Inosose  (cytosol)
   Genes: WP_081447132.1

68. B-galactosidase, EC 3.2.1.23
   H2O + Lactose => D-Galactose + D-Glucose  (cytosol)
   Genes: WP_050769880.1

69. Methylmalonyl-CoA decarboxylase, EC 4.1.1.9
   H+ + (S)-Methylmalonyl-CoA => CO2 + Propanoyl-CoA  (cytosol)

70. D-mannonate hydrolyase, EC 4.2.1.8
   D-Mannonate => 2-Dehydro-3-deoxy-D-gluconate + H2O  (cytosol)
   Genes: uxuA [WP_005944874_1]

71. 2-Oxobutanoate formate lyase, EC 2.3.1.54
   2-Oxobutanoate + CoA => Formate + Propanoyl-CoA  (cytosol)
   Genes: WP_005950850.1 and hpdB [WP_005952614_1]

72. Phenylacetate-CoA ligase, EC 6.2.1.30
   ATP + CoA + Phenylacetic acid => AMP + Phenylacetyl-CoA + Diphosphate  (cytosol)
   Genes: BLHYD_RS05985 [WP_005944707_1] or BLHYD_RS03680 [WP_005949644_1]

73. Phosphoglycolate phosphatase, EC 3.1.3.18
   2-Phosphoglycolate + H2O => Glycolate + Phosphate  (cytosol)
   Genes: BLHYD_RS05465 [WP_005949771_1] or BLHYD_RS12005 [WP_005950828_1] or BLHYD_RS11875 [WP_005950876_1]

74. Glycolate oxidase
   Glycolate + Ubiquinone-8 => Glyoxylate + Ubiquinol-8  (cytosol)
   Genes: BLHYD_RS02405 [WP_005947269_1]

75. Glycolate oxidase
   Glycolate + Menaquinone 8 => Glyoxylate + Menaquinol 8  (cytosol)
   Genes: BLHYD_RS02405 [WP_005947269_1]

76. Glycolate oxidase
   2-Demethylmenaquinone 8 + Glycolate => 2-Demethylmenaquinol 8 + Glyoxylate  (cytosol)
   Genes: BLHYD_RS02405 [WP_005947269_1]

77. Phosphomannomutase, EC 5.4.2.8
   D-Mannose 1-phosphate <=> D-Mannose 6-phosphate  (cytosol)
   Genes: BLHYD_RS04015 [WP_005949074_1]

78. Mannose 6-phosphate phosphatase
   H2O + D-Mannose 6-phosphate => D-Mannose + Phosphate  (cytosol)
   Genes: BLHYD_RS14060 [WP_005951379_1]

79. Hexokinase (D-mannose:ATP), EC 2.7.1.7
   ATP + D-Mannose => ADP + H+ + D-Mannose 6-phosphate  (cytosol)
   Genes: BLHYD_RS02660 [WP_005947407_1]

80. L-rhamnose isomerase, EC 5.3.1.14
   L-Rhamnose <=> L-Rhamnulose  (cytosol)

81. Rhamnulokinase, EC 2.7.1.5
   ATP + L-Rhamnulose => ADP + H+ + L-Rhamnulose 1-phosphate  (cytosol)
   Genes: WP_005951899.1

82. Sucrose hydrolyzing enzyme, EC 3.2.1.48
   H2O + Sucrose => D-Fructose + D-Glucose  (cytosol)
   Genes: BLHYD_RS04615 [WP_005949348_1] or BLHYD_RS12015 [WP_005950825_1] or BLHYD_RS09575 [WP_021845351_1]

83. Trehalose-6-phosphate hydrolase, EC 3.2.1.93
   H2O + Alpha,alpha'-Trehalose 6-phosphate => D-Glucose 6-phosphate + D-Glucose  (cytosol)
   Genes: treC [WP_005947292_1]

84. UDPglucose 4-epimerase, EC 5.1.3.2
   UDPglucose <=> UDPgalactose  (cytosol)
   Genes: galE [WP_005944951_1]

85. Uridine hydrolase, EC 3.2.2.3
   H2O + Uridine => D-Ribose + Uracil  (cytosol)
   Genes: BLHYD_RS16985 [WP_005952264_1]

86. Xylose isomerase, EC 5.3.1.5
   D-Xylose <=> D-Xylulose  (cytosol)

87. Xylulokinase, EC 2.7.1.17
   ATP + D-Xylulose => ADP + H+ + D-Xylulose 5-phosphate  (cytosol)
   Genes: BLHYD_RS01465 [WP_005946843_1] or xylB [WP_005951146_1] or BLHYD_RS16245 [WP_005951886_1] or BLHYD_RS16735 [WP_005952165_1]

88. L-xylulokinase, EC 2.7.1.53
   ATP + L-Xylulose => ADP + H+ + L-Xylulose 5-phosphate  (cytosol)

89. L-xylulose 5-phosphate 3-epimerase, EC 5.1.3.22
   L-Xylulose 5-phosphate => L-Ribulose 5-phosphate  (cytosol)
   Genes: BLHYD_RS15740 [WP_005951656_1]

90. Amylomaltase (maltotriose), EC 2.4.1.25
   Maltose + Maltotriose => D-Glucose + Maltotetraose  (cytosol)
   Genes: malQ [WP_005949420_1]

91. Amylomaltase (maltotetraose), EC 2.4.1.25
   Maltose + Maltotetraose => D-Glucose + Maltopentaose  (cytosol)
   Genes: malQ [WP_005949420_1]

92. Amylomaltase (maltopentaose), EC 2.4.1.25
   Maltose + Maltopentaose => D-Glucose + Maltohexaose  (cytosol)
   Genes: malQ [WP_005949420_1]

93. Amylomaltase (maltohexaose), EC 2.4.1.25
   Maltose + Maltohexaose => D-Glucose + Maltoheptaose  (cytosol)
   Genes: malQ [WP_005949420_1]

94. Maltodextrin glucosidase (maltoheptaose), EC 3.2.1.20
   H2O + Maltoheptaose => D-Glucose + Maltohexaose  (cytosol)
   Genes: BLHYD_RS04065 [WP_005949093_1] or BLHYD_RS12015 [WP_005950825_1]

95. Maltodextrin glucosidase (maltohexaose), EC 3.2.1.20
   H2O + Maltohexaose => D-Glucose + Maltopentaose  (cytosol)
   Genes: BLHYD_RS04065 [WP_005949093_1] or BLHYD_RS12015 [WP_005950825_1]

96. Maltodextrin glucosidase (maltopentaose), EC 3.2.1.74
   H2O + Maltopentaose => D-Glucose + Maltotetraose  (cytosol)
   Genes: BLHYD_RS04065 [WP_005949093_1] or BLHYD_RS12015 [WP_005950825_1]

97. Maltodextrin glucosidase (maltotetraose)
   H2O + Maltotetraose => D-Glucose + Maltotriose  (cytosol)
   Genes: BLHYD_RS04065 [WP_005949093_1] or BLHYD_RS12015 [WP_005950825_1]

98. Maltodextrin glucosidase (maltotriose), EC 3.2.1.20
   H2O + Maltotriose => D-Glucose + Maltose  (cytosol)
   Genes: BLHYD_RS04065 [WP_005949093_1] or BLHYD_RS12015 [WP_005950825_1]

99. Maltodextrin phosphorylase (maltopentaose), EC 2.4.1.1
   Maltopentaose + Phosphate <=> D-Glucose 1-phosphate + Maltotetraose  (cytosol)
   Genes: BLHYD_RS04770 [WP_005949418_1]

100. Maltodextrin phosphorylase (maltohexaose), EC 2.4.1.1
   Maltohexaose + Phosphate <=> D-Glucose 1-phosphate + Maltopentaose  (cytosol)
   Genes: BLHYD_RS04770 [WP_005949418_1]

101. Maltodextrin phosphorylase (maltoheptaose), EC 2.4.1.1
   Maltoheptaose + Phosphate <=> D-Glucose 1-phosphate + Maltohexaose  (cytosol)
   Genes: BLHYD_RS04770 [WP_005949418_1]

Genes: BLHYD_RS07390, BLHYD_RS14250, BLHYD_RS14245, WP_005949044.1, BLHYD_RS16300, WP_005952529.1, BLHYD_RS04885, BLHYD_RS03965, WP_005949177.1, adhE, BLHYD_RS05480, BLHYD_RS16305, BLHYD_RS09200, WP_005949621.1, WP_005947461.1, malQ, BLHYD_RS15420, hprK, BLHYD_RS14635, BLHYD_RS06835, mutS, araA, BLHYD_RS05900, BLHYD_RS02580, vanR, BLHYD_RS16985, BLHYD_RS07000, WP_050769946.1, BLHYD_RS06655, BLHYD_RS04860, deoC, BLHYD_RS14060, BLHYD_RS16280, BLHYD_RS17050, BLHYD_RS04615, BLHYD_RS09575, BLHYD_RS07485, pfkB, BLHYD_RS07625, nagB, BLHYD_RS08875, BLHYD_RS04065, BLHYD_RS02385, BLHYD_RS14400, BLHYD_RS02405, BLHYD_RS04865, glpK, WP_005951734.1, uxaC, BLHYD_RS02660, BLHYD_RS04620, BLHYD_RS16350, BLHYD_RS03510, BLHYD_RS13310, BLHYD_RS09750, WP_081447132.1, WP_050769880.1, BLHYD_RS00955, BLHYD_RS06050, BLHYD_RS06945, BLHYD_RS09520, BLHYD_RS06450, BLHYD_RS12015, BLHYD_RS04770, uxuA, WP_005950850.1, hpdB, BLHYD_RS14090, BLHYD_RS05985, BLHYD_RS03680, BLHYD_RS06935, BLHYD_RS07515, pfkA, WP_005947266.1, BLHYD_RS05465, BLHYD_RS12005, BLHYD_RS11875, BLHYD_RS08390, glmM, gpmI, BLHYD_RS04015, BLHYD_RS08690, vorB, BLHYD_RS08700, BLHYD_RS14095, BLHYD_RS07415, BLHYD_RS05205, pta, BLHYD_RS10710, BLHYD_RS02390, BLHYD_RS15745, BLHYD_RS15740, BLHYD_RS04880, WP_005951899.1, WP_005944565.1, BLHYD_RS02780, treC, galE, BLHYD_RS01465, xylB, BLHYD_RS16245, BLHYD_RS16735

Subsystem: Alternate Carbon Metabolism